One subsystem of Cacetobut_824 (ErlonMendes/Engenharia-Quimica-MATLAB), a genome-scale metabolic model of Clostridium acetobutylicum ATCC 824: 12 reactions and 3 genes.

reaction | equation | compartment | EC | gene rule | PMID
isochorismate synthase | chorismate <=> Isochorismate | cytoplasm | 5.4.4.2 | - | -
2-succinyl-6-hydroxy-2,4-cyclohexadiene-1-carboxylate synthase | H+ + 2-Oxoglutarate + Isochorismate => Pyruvate + CO2 + 2-Succinyl-6-hydroxy-2,4-cyclohexadiene-1-carboxylate | cytoplasm | - | - | -
O-succinylbenzoate-CoA synthase | 2-Succinyl-6-hydroxy-2,4-cyclohexadiene-1-carboxylate => H2O + o-Succinylbenzoate | cytoplasm | 4.2.1.113 | - | -
o-succinylbenzoate-CoA ligase | ATP + CoA + o-Succinylbenzoate => Diphosphate + AMP + O-Succinylbenzoyl-CoA | cytoplasm | 6.2.1.26 | - | -
L-aspartate oxidase | NAD+ + L-Aspartate => 2 H+ + NADH + Iminoaspartate | cytoplasm | 1.4.3.16, 1.4.3.2 | CAC1024 | -
quinolinate synthase | Dihydroxyacetone phosphate + Iminoaspartate => 2 H2O + Phosphate + Quinolinate | cytoplasm | 2.5.1.72 | CAC1025 | -
NAD kinase | ATP + NAD+ => ADP + H+ + NADP+ | cytoplasm | 2.7.1.23 | CAC2075 | -
NAD kinase (GTP) | NAD+ + GTP => H+ + NADP+ + GDP | cytoplasm | 2.7.1.23 | CAC2075 | -
NAD kinase (dATP) | NAD+ + dATP => H+ + NADP+ + dADP | cytoplasm | 2.7.1.23 | CAC2075 | -
NAD kinase (dGTP) | NAD+ + dGTP => H+ + NADP+ + dGDP | cytoplasm | 2.7.1.23 | CAC2075 | -
NAD kinase (dCTP) | NAD+ + dCTP => H+ + NADP+ + dCDP | cytoplasm | 2.7.1.23 | CAC2075 | -
NAD kinase (dTTP) | NAD+ + dTTP => H+ + NADP+ + dTDP | cytoplasm | 2.7.1.23 | CAC2075 | -

Subsystem: Coenzymes and prosthetic groups